Path2Models BMID000000141707: Atrazine degradation
Organism: Psychrobacter arcticus (strain DSM 17307 / 273-4)
4 reactions and 3 genes.
The model assigns no subsystems; reactions are grouped by the KEGG pathway of their KEGG reaction, so a group may be only a fragment of its pathway. Arrows are two-way because the pipeline did not curate directions.

1. R06970 (MNXR60341_i), EC 3.5.4.-
   H(+) + H2O + Cyromazine <=> NH4(+) + N-cyclopropylammeline  (intracellular)
   Genes: Psyc_1496
   KEGG R06970

2. R06971 (MNXR17040_i), EC 3.5.4.-
   H(+) + H2O + N-cyclopropylammeline <=> NH4(+) + N-cyclopropylammelide  (intracellular)
   Genes: Psyc_1496
   KEGG R06971

3. R06972 (MNXR60342_i), EC 3.5.4.-
   H(+) + H2O + N-cyclopropylammelide <=> cyanuric acid + cyclopropylamine  (intracellular)
   Genes: Psyc_1496
   KEGG R06972

4. urea-1-carboxylate amidohydrolase (MNXR681_i), EC 3.5.1.54
   3 H(+) + urea-1-carboxylate + H2O <=> 2 CO(2) + 2 NH4(+)  (intracellular)
   Genes: MetaCyc_GI3A_1130_MONOMER or MetaCyc_GI3A_1131_MONOMER
   KEGG R00005